Glutathione metabolism in Blautia producta 2 (metagenomic species pangenome msp_0113)
Subsystem of Gut microbiome atlas model msp_0113, a genome-scale metabolic model of Blautia producta 2 (metagenomic species pangenome msp_0113). It holds 9 reactions.
The model file names no subsystems; reactions are grouped by the subsystem or pathway that their identifiers have in BiGG, VMH, KEGG or MetaCyc, so a group may be only a fragment of its pathway.

1. glutathione:NADP+ oxidoreductase, EC 1.6.4.2, 1.8.1.7
   NADPH + H+ + Oxidized glutathione -> NADP + 2 GSH  (cytosol)

2. glutathione hydralase (periplasmic), EC 2.3.2.2, 3.4.11.4
   H2O + GSH <-> L-Glutamate + Cys-Gly  (cytosol)

3. membrane alanyl aminopeptidase, EC 3.4.11.2, 3.4.11.1, 3.4.11.23, 3.4.13.3
   H2O + Cys-Gly <-> Glycine + L-Cysteine  (cytosol)

4. 5-Oxoproline amidohydrolase (ATP-hydrolysing), EC 3.5.2.9
   2 H2O + ATP + 5-Oxoproline -> ADP + Phosphate + L-Glutamate + H+  (cytosol)

5. Isocitrate:NADP+ oxidoreductase (decarboxylating), EC 1.1.1.42
   NADP + Isocitrate -> NADPH + CO2 + 2-Oxoglutarate  (cytosol)

6. Acetyl-CoA:S-substituted L-cysteine N-acetyltransferase, EC 2.3.1.80
   Acetyl-CoA + R-S-Alanine -> CoA + Mercapturic acid  (cytosol)

7. S-adenosylmethioninamine:cadaverine 3-aminopropyltransferase, EC 2.5.1.16
   S-Adenosylmethioninamine + Cadaverine -> H+ + 5-Methylthioadenosine + Aminopropylcadaverine  (cytosol)

8. 2'-deoxyribonucleoside-diphosphate:tryparedoxin-disulfide, EC 1.17.4.1
   H2O + 2'-Deoxyribonucleoside diphosphate + Tryparedoxin disulfide -> 2 H+ + Ribonucleoside diphosphate + Tryparedoxin  (cytosol)

9. 2'-deoxyribonucleoside-diphosphate:trypanothione-disulfide, EC 1.17.4.1
   TSH + Ribonucleoside diphosphate -> H2O + TSST + 2'-Deoxyribonucleoside diphosphate  (cytosol)